Folate biosynthesis in Limosilactobacillus reuteri
Subsystem of Lactobacillus reuteri strain KLR3006 (Tjmoutinho/Lactobacillus), a genome-scale metabolic model of Limosilactobacillus reuteri. It holds 10 reactions and 6 genes.
The model file names no subsystems; reactions are grouped by the subsystem or pathway that their identifiers have in BiGG, VMH, KEGG or MetaCyc, so a group may be only a fragment of its pathway.

1. 2-amino-4-hydroxy-6-(D-erythro-1,2,3-trihydroxypropyl)-7,8-dihydropteridine glycolaldehyde-lyase, EC 4.1.2.25
   Dihydroneopterin <=> Glycolaldehyde + 6-hydroxymethyl dihydropterin  (cytosol)
   Genes: 1598_._307_._peg_._2449

2. ATP:2-amino-4-hydroxy-6-hydroxymethyl-7,8-dihydropteridine 6'-pyrophosphotransferase, EC 2.7.6.3
   ATP + 6-hydroxymethyl dihydropterin <=> AMP + H+ + 2-Amino-4-hydroxy-6-hydroxymethyl-7-8-dihydropteridinediphosphate  (cytosol)
   Genes: 1598_._307_._peg_._2450

3. 2-amino-4-hydroxy-6-hydroxymethyl-7,8-dihydropteridine-diphosphate:4-aminobenzoate 2-amino-4-hydroxydihydropteridine-6-methenyltransferase, EC 2.5.1.15
   ABEE + 2-Amino-4-hydroxy-6-hydroxymethyl-7-8-dihydropteridinediphosphate => PPi + H+ + Dihydropteroate  (cytosol)
   Genes: 1598_._307_._peg_._2454

4. 2-amino-4-hydroxy-6-hydroxymethyl-7,8-dihydropteridine:4-aminobenzoate 2-amino-4-hydroxydihydropteridine-6-methenyltransferase, EC 2.5.1.15
   ABEE + 6-hydroxymethyl dihydropterin <=> H2O + Dihydropteroate  (cytosol)
   Genes: 1598_._307_._peg_._2454

5. 7,8-dihydropteroate:L-glutamate ligase (ADP-forming), EC 6.3.2.12, 6.3.2.17
   ATP + L-Glutamate + Dihydropteroate => ADP + Phosphate + H+ + Dihydrofolate  (cytosol)
   Genes: (1598_._307_._peg_._2452 or 1598_._307_._peg_._564) and (1598_._307_._peg_._2452 or 1598_._307_._peg_._564)

6. GTP 8,9-hydrolase, EC 3.5.4.16
   H2O + GTP => Formamidopyrimidine nucleoside triphosphate  (cytosol)
   Genes: 1598_._307_._peg_._2451

7. formamidopyrimidine nucleoside triphosphate amidohydrolase, EC 3.5.4.16
   H2O + Formamidopyrimidine nucleoside triphosphate <=> Formate + H+ + 2,5-Diaminopyrimidine nucleoside triphosphate  (cytosol)
   Genes: 1598_._307_._peg_._2451

8. 2,5-Diaminopyrimidine nucleoside triphosphate mutase, EC 3.5.4.16
   2,5-Diaminopyrimidine nucleoside triphosphate <=> 2,5-Diamino-6-(5'-triphosphoryl-3',4'-trihydroxy-2'-oxopentyl)- amino-4-oxopyrimidine  (cytosol)
   Genes: 1598_._307_._peg_._2451

9. 2-Amino-4-hydroxy-6-(erythro-1,2,3-trihydroxypropyl) dihydropteridine triphosphate hydrolase, EC 3.5.4.16
   2,5-Diamino-6-(5'-triphosphoryl-3',4'-trihydroxy-2'-oxopentyl)- amino-4-oxopyrimidine => H2O + 7,8-Dihydroneopterin 3'-triphosphate  (cytosol)
   Genes: 1598_._307_._peg_._2451

10. Tetrahydrofolate:L-glutamate gamma-ligase (ADP-forming), EC 6.3.2.17
   ATP + L-Glutamate + Tetrahydrofolate => ADP + Phosphate + H+ + THF-L-glutamate  (cytosol)
   Genes: (1598_._307_._peg_._2452 or 1598_._307_._peg_._564) and (1598_._307_._peg_._2452 or 1598_._307_._peg_._564)